AGORA2 Acinetobacter calcoaceticus TG19588: NAD metabolism
Organism: Acinetobacter calcoaceticus TG19588
23 reactions and 30 genes.

- L-aspartate + H2O + O2 -> Hydrogen peroxide + Ammonium + Oxaloacetate in the cytosol. L-aspartate oxidase (EC 1.4.3.16), encoded by WP_005045849.1 or B790_RS0111420.
- L-aspartate + NAD+ -> 2 H+ + Iminoaspartate + NADH in the cytosol. L-aspartate oxidase (EC 1.4.3.16), encoded by DY143_RS02935.
- Dihydroxyacetone phosphate + Iminoaspartate -> 2 H2O + phosphate + quinolinate(2-) in the cytosol. quinolinate synthase (EC 4.1.99.-), encoded by 1221294.3.1310.peg.
- 2 H+ + 5-Phospho-alpha-D-ribose 1-diphosphate + quinolinate(2-) -> CO2 + Nicotinate D-ribonucleotide + Diphosphate in the cytosol. Nicotinate-Nucleotide Diphosphorylase (Carboxylating) (EC 2.4.2.19), encoded by 1221294.3.3613.peg.
- ATP + H+ + Nicotinate D-ribonucleotide -> Deamino-NAD+ + Diphosphate in the cytosol. Nicotinate-Nucleotide Adenylyltransferase (EC 2.7.7.1, 2.7.7.18), encoded by 1221294.3.2270_6.peg.
- ATP + Deamino-NAD+ + Ammonium -> AMP + H+ + NAD+ + Diphosphate in the cytosol. NAD synthase (nh3) (EC 6.3.1.5, 6.3.5.1), encoded by 1221294.3.1407.peg.
- ATP + Deamino-NAD+ + L-glutamine + H2O -> AMP + L-glutamate + H+ + NAD+ + Diphosphate in the cytosol. NAD Synthase (Glutamine-Hydrolysing) (EC 6.3.5.1), encoded by B790_RS0107100 or purL.
- 5,6-Dimethylbenzimidazole + Nicotinate D-ribonucleotide -> N1-(5-Phospho-alpha-D-ribosyl)-5,6-dimethylbenzimidazole + H+ + Nicotinate in the cytosol. Nicotinate-nucleotide dimethylbenzimidazole phosphoribosyltransferase (EC 2.4.2.21), encoded by cobT or B790_RS0102100.
- H+ + Nicotinate + 5-Phospho-alpha-D-ribose 1-diphosphate -> Nicotinate D-ribonucleotide + Diphosphate in the cytosol. NAPRTase (EC 2.4.2.11), encoded by pncB or B790_RS0115850 or DY143_RS07915.
- H2O + Nicotinate D-ribonucleotide -> Nicotinate D-ribonucleoside + phosphate in the cytosol. Nicotinate D-Ribonucleotide Phosphohydrolase (EC 3.1.3.-, 3.1.3.5), encoded by B790_RS0101105.
- H+ + Nicotinate + alpha-D-Ribose 1-phosphate <-> Nicotinate D-ribonucleoside + phosphate in the cytosol. nucleotide phosphatase (EC 2.4.2.1), encoded by B790_RS0116020.
- L-aspartate + Fumarate -> H+ + Iminoaspartate + Succinate in the cytosol. L-aspartate oxidase (EC 1.4.3.16), no gene assigned.
- L-aspartate + O2 -> Hydrogen peroxide + H+ + Iminoaspartate in the cytosol. L-aspartate oxidase (EC 1.4.3.16), encoded by 1221294.3.2250.peg.
- L-aspartate + NADP+ -> 2 H+ + Iminoaspartate + NADPH in the cytosol. L-aspartate:nad[c]P+ oxidoreductase (deaminating) (EC 1.4.1.21), encoded by DY143_RS02935.
- ATP + NAD+ -> ADP + H+ + NADP+ in the cytosol. NAD Kinase (EC 2.7.1.23), encoded by B790_RS0110395.
- dTTP + NAD+ -> dTDP + H+ + NADP+ in the cytosol. NAD kinase (dTTP) (EC 2.7.1.23), encoded by B790_RS0110395.
- H2O + NADP+ -> NAD+ + phosphate in the cytosol. NADP phosphatase (EC 3.1.3.-, 3.1.3.1, 3.1.3.2), encoded by otsB.
- NAD+ + NADPH <-> NADH + NADP+ in the cytosol. NAD(P) transhydrogenase (B-specific) (EC 1.6.1.1), encoded by B790_RS0110640 or (B790_RS0113590 or B790_RS0113585) or (B790_RS0113595 or DY143_RS14360).
- ATP + H+ + NMN -> NAD+ + Diphosphate in the cytosol. nicotinamide-nucleotide adenylyltransferase (EC 2.7.7.1, 2.7.7.18), encoded by B790_RS0111520.
- ADP + H+ + NMN -> ATP + N-Ribosylnicotinamide in the cytosol. NMN phosphatase (EC 3.1.3.2), encoded by B790_RS0118525.
- phosphate + N-Ribosylnicotinamide <-> H+ + Nicotinamide + alpha-D-Ribose 1-phosphate in the cytosol. Purine-Nucleoside Phosphorylase (EC 2.4.2.-, 2.4.2.1), encoded by B790_RS0116020.
- H+ + Nicotinamide + 5-Phospho-alpha-D-ribose 1-diphosphate -> NMN + Diphosphate in the cytosol. Nicotinamide Ribotide (NMN) Synthetase (EC 2.4.2.12), encoded by B790_RS0100840.
- H2O + Nicotinamide -> Nicotinate + Ammonium in the cytosol. nicotinamidase (EC 3.5.1.19), encoded by DY143_RS17750 or B790_RS0116035 or pncA.